1D-myo-inositol hexakisphosphate biosynthesis I (from Ins(1,4,5)P3) in Phytophthora infestans
Subsystem of 16bestgem Phytophthora infestans, a genome-scale metabolic model of Phytophthora infestans. It holds 5 reactions and 3 genes.

reaction | equation | compartment | EC | gene rule | PMID
inositol-1,4,5-trisphosphate 3-kinase | D-myo-inositol (1,4,5)-trisphosphate + ATP => H+ + D-myo-inositol (1,3,4,5)-tetrakisphosphate + ADP | cytosol | - | PITG_04822T0 | -
inositol-1,3,4,5-triphosphate 6-kinase, nucleus | D-myo-inositol (1,3,4,5)-tetrakisphosphate + ATP => H+ + D-myo-inositol 1,3,4,5,6-pentakisphosphate + ADP | cytosol | - | PITG_04822T0 | -
ATP:1D-myo-inositol 1,3,4,5,6-pentakisphosphate 2-phosphotransferase | ATP + D-myo-inositol 1,3,4,5,6-pentakisphosphate => ADP + phytate + H+ | cytosol | - | (PITG_09728T0) or (PITG_16468T0) | -
ATP:1D-myo-inositol-1,4,5-trisphosphate 6-phosphotransferase | D-myo-inositol (1,4,5)-trisphosphate + ATP => H+ + D-myo-inositol (1,4,5,6)-tetrakisphosphate + ADP | cytosol | - | PITG_04822T0 | -
ATP:1D-myo-inositol-1,4,5-trisphosphate 6-phosphotransferase | D-myo-inositol (1,4,5,6)-tetrakisphosphate + ATP => H+ + D-myo-inositol 1,3,4,5,6-pentakisphosphate + ADP | cytosol | - | PITG_04822T0 | -

Genes: PITG_04822T0, PITG_09728T0, PITG_16468T0